Cofactor and Prosthetic Group Biosynthesis in an organism or community that the file does not name
Subsystem of iABA974 (AzizBenA/iABA974_SoF1_GEM), a genome-scale metabolic model of an organism or community that the file does not name. It holds 113 reactions and 87 genes.
The model file names no subsystems; reactions are grouped by the subsystem or pathway that their identifiers have in BiGG, VMH, KEGG or MetaCyc, so a group may be only a fragment of its pathway.

- Chorismate + L-Glutamine => 4-amino-4-deoxychorismate + L-Glutamate in the cytosol. 4-amino-4-deoxychorismate synthase (EC 2.6.1.85), encoded by AAFOLC_14980 or AAFOLC_16655 or (AAFOLC_14980 and AAFOLC_16655).
- 4-amino-4-deoxychorismate => 4-Aminobenzoate + H+ + Pyruvate in the cytosol. 4-aminobenzoate synthase (EC 4.1.3.38), no gene assigned.
- 4-Aminobenzoate + 6-hydroxymethyl-dihydropterin pyrophosphate => Dihydropteroate + Diphosphate in the cytosol. Dihydropteroate synthase (EC 2.5.1.15), encoded by AAFOLC_09010.
- ATP + Dihydropteroate + L-Glutamate => ADP + 7,8-Dihydrofolate + H+ + Phosphate in the cytosol. Dihydrofolate synthase (EC 6.3.2.12, 6.3.2.17), encoded by AAFOLC_22475.
- 7,8-Dihydrofolate + H+ + Nicotinamide adenine dinucleotide phosphate - reduced <=> Nicotinamide adenine dinucleotide phosphate + 5,6,7,8-Tetrahydrofolate in the cytosol. Dihydrofolate reductase (EC 1.5.1.3), encoded by AAFOLC_06030 or AAFOLC_17590.
- Glyceraldehyde 3-phosphate + H+ + Pyruvate => CO2 + 1-deoxy-D-xylulose 5-phosphate in the cytosol. 1-deoxy-D-xylulose 5-phosphate synthase (EC 2.2.1.7), encoded by AAFOLC_18445.
- 1-deoxy-D-xylulose 5-phosphate + H+ + Nicotinamide adenine dinucleotide phosphate - reduced => 2-C-methyl-D-erythritol 4-phosphate + Nicotinamide adenine dinucleotide phosphate in the cytosol. 1-deoxy-D-xylulose reductoisomerase (EC 1.1.1.267), encoded by AAFOLC_15785.
- 2-C-methyl-D-erythritol 4-phosphate + CTP + H+ => 4-(cytidine 5'-diphospho)-2-C-methyl-D-erythritol + Diphosphate in the cytosol. 2-C-methyl-D-erythritol 4-phosphate cytidylyltransferase (EC 2.7.7.60), encoded by AAFOLC_15080.
- 4-(cytidine 5'-diphospho)-2-C-methyl-D-erythritol + ATP => 2-phospho-4-(cytidine 5'-diphospho)-2-C-methyl-D-erythritol + ADP + H+ in the cytosol. 4-(cytidine 5'-diphospho)-2-C-methyl-D-erythritol kinase (EC 2.7.1.148), encoded by AAFOLC_22080.
- 2-phospho-4-(cytidine 5'-diphospho)-2-C-methyl-D-erythritol => 2-C-methyl-D-erythritol 2,4-cyclodiphosphate + CMP in the cytosol. 2-C-methyl-D-erythritol 2,4-cyclodiphosphate synthase (EC 4.6.1.12), encoded by AAFOLC_15080.
- 2-C-methyl-D-erythritol 2,4-cyclodiphosphate + Nicotinamide adenine dinucleotide - reduced => 1-hydroxy-2-methyl-2-(E)-butenyl 4-diphosphate + H2O + Nicotinamide adenine dinucleotide in the cytosol. 2C-methyl-D-erythritol 2,4 cyclodiphosphate dehydratase, encoded by AAFOLC_03380.
- 1-hydroxy-2-methyl-2-(E)-butenyl 4-diphosphate + H+ + Nicotinamide adenine dinucleotide - reduced => Dimethylallyl diphosphate + H2O + Nicotinamide adenine dinucleotide in the cytosol. 1-hydroxy-2-methyl-2-(E)-butenyl 4-diphosphate reductase (dmpp) (EC 1.17.1.2), encoded by AAFOLC_06390 or AAFOLC_20740.
- Dimethylallyl diphosphate + Isopentenyl diphosphate => Geranyl diphosphate + Diphosphate in the cytosol. Dimethylallyltranstransferase (EC 2.5.1.1), encoded by AAFOLC_07880 or AAFOLC_11525.
- Geranyl diphosphate + Isopentenyl diphosphate => Farnesyl diphosphate + Diphosphate in the cytosol. Geranyltranstransferase (EC 2.5.1.10), encoded by AAFOLC_07880 or AAFOLC_11525.
- Farnesyl diphosphate + H2O + Protoheme => Heme O C49H56FeN4O5 + Diphosphate in the cytosol. Heme O synthase (EC 2.5.1.-), encoded by AAFOLC_13170.
- Farnesyl diphosphate + 5 Isopentenyl diphosphate => All-trans-Octaprenyl diphosphate + 5 Diphosphate in the cytosol. Octaprenyl pyrophosphate synthase (EC 2.5.1.90), encoded by AAFOLC_07880.
- 1,4-Dihydroxy-2-naphthoate + All-trans-Octaprenyl diphosphate => 2-Demethylmenaquinone 8 + CO2 + H+ + Diphosphate in the cytosol. 1,4-dihydroxy-2-naphthoate octaprenyltransferase, no gene assigned.
- 2-Demethylmenaquinone 8 + S-Adenosyl-L-methionine => S-Adenosyl-L-homocysteine + H+ + Menaquinone 8 in the cytosol. S-adenosylmethione:2-demethylmenaquinone methyltransferase, encoded by AAFOLC_21340.
- 4-Hydroxybenzoate + All-trans-Octaprenyl diphosphate => 3-Octaprenyl-4-hydroxybenzoate + Diphosphate in the cytosol. Hydroxybenzoate octaprenyltransferase (EC 2.5.1.39), no gene assigned.
- 3-Octaprenyl-4-hydroxybenzoate + H+ => 2-Octaprenylphenol + CO2 in the cytosol. Octaprenyl-hydroxybenzoate decarboxylase (EC 4.1.1.98), encoded by AAFOLC_16890 or AAFOLC_16915 or (AAFOLC_16890 and AAFOLC_16915).
- 2-Octaprenylphenol + 0.5 O2 => 2-Octaprenyl-6-hydroxyphenol in the cytosol. 2-Octaprenylphenol hydroxylase, encoded by AAFOLC_21335.
- Isopentenyl diphosphate <=> Dimethylallyl diphosphate in the cytosol. Isopentenyl-diphosphate D-isomerase (EC 5.3.3.2), encoded by AAFOLC_17260.
- 1-hydroxy-2-methyl-2-(E)-butenyl 4-diphosphate + H+ + Nicotinamide adenine dinucleotide - reduced => H2O + Isopentenyl diphosphate + Nicotinamide adenine dinucleotide in the cytosol. 1-hydroxy-2-methyl-2-(E)-butenyl 4-diphosphate reductase (ipdp) (EC 1.17.1.2), encoded by AAFOLC_06390 or AAFOLC_20740.
- 1-deoxy-D-xylulose 5-phosphate + Nicotinamide adenine dinucleotide + O-Phospho-4-hydroxy-L-threonine => CO2 + 2 H2O + H+ + Nicotinamide adenine dinucleotide - reduced + Pyridoxine 5'-phosphate + Phosphate in the cytosol. Pyridoxine 5'-phosphate synthase, encoded by AAFOLC_15200 or AAFOLC_21480 or (AAFOLC_15200 and AAFOLC_21480).
- O2 + Pyridoxine 5'-phosphate => Hydrogen peroxide + Pyridoxal 5'-phosphate in the cytosol. Pyridoxine 5'-phosphate oxidase (EC 1.4.3.5), encoded by AAFOLC_09535.
- D-Alanine + Pyridoxal 5'-phosphate => Pyridoxamine 5'-phosphate + Pyruvate in the cytosol. D-alanine transaminase, encoded by AAFOLC_15865.
- H2O + Pyridoxamine 5'-phosphate => Phosphate + Pyridoxamine in the cytosol. Hypothetical enyme (EC 3.1.3.74), no gene assigned.
- ATP + Pyridoxamine => ADP + H+ + Pyridoxamine 5'-phosphate in the cytosol. Pyridoxamine kinase (EC 2.7.1.35), encoded by AAFOLC_06630.
- H2O + O2 + Pyridoxamine 5'-phosphate => Hydrogen peroxide + Ammonium + Pyridoxal 5'-phosphate in the cytosol. Pyridoxamine 5'-phosphate oxidase (EC 1.4.3.5), encoded by AAFOLC_09535.
- L-Alanine + Pyridoxal 5'-phosphate => Pyridoxamine 5'-phosphate + Pyruvate in the cytosol. Alanine transaminase, encoded by AAFOLC_15865.
- Chorismate <=> 4-Hydroxybenzoate + Pyruvate in the cytosol. Chorismate pyruvate lyase (EC 4.1.3.40), no gene assigned.
- ATP + L-Cysteine + 1-deoxy-D-xylulose 5-phosphate + L-Tyrosine => 4-Hydroxy-benzyl alcohol + 4-Methyl-5-(2-phosphoethyl)-thiazole + L-Alanine + AMP + CO2 + H2O + H+ + Diphosphate in the cytosol. Thiazole phosphate synthesis, encoded by AAFOLC_04550 or AAFOLC_15835 or AAFOLC_22125.
- 2-Methyl-4-amino-5-hydroxymethylpyrimidine diphosphate + 4-Methyl-5-(2-phosphoethyl)-thiazole + H+ => Diphosphate + Thiamin monophosphate in the cytosol. Thiamine-phosphate diphosphorylase (EC 2.5.1.3), encoded by AAFOLC_04125.
- ATP + Thiamin monophosphate => ADP + Thiamine diphosphate in the cytosol. Thiamine-phosphate kinase (EC 2.7.4.16), encoded by AAFOLC_15835.
- ATP + L-Cysteine + L-Glutamate => ADP + Gamma-L-Glutamyl-L-cysteine + H+ + Phosphate in the cytosol. Gamma-glutamylcysteine synthetase (EC 6.3.2.2), encoded by AAFOLC_17035.
- ATP + Gamma-L-Glutamyl-L-cysteine + Glycine => ADP + Reduced glutathione + H+ + Phosphate in the cytosol. Glutathione synthetase (EC 6.3.2.3), encoded by AAFOLC_22380.
- Oxidized glutathione + H+ + Nicotinamide adenine dinucleotide phosphate - reduced <=> 2 Reduced glutathione + Nicotinamide adenine dinucleotide phosphate in the cytosol. Glutathione oxidoreductase (EC 1.8.1.7), encoded by AAFOLC_09825.
- ATP + L-Glutamate + TRNA (Glu) => AMP + L-Glutamyl-tRNA(Glu) + Diphosphate in the cytosol. Glutamyl-tRNA synthetase (EC 6.1.1.17, 6.1.1.24), encoded by AAFOLC_09595 or AAFOLC_15020 or AAFOLC_18375.
- L-Glutamyl-tRNA(Glu) + H+ + Nicotinamide adenine dinucleotide phosphate - reduced => L-Glutamate 1-semialdehyde + Nicotinamide adenine dinucleotide phosphate + TRNA (Glu) in the cytosol. Glutamyl-tRNA reductase (EC 1.2.1.70), no gene assigned.
- L-Glutamate 1-semialdehyde <=> 5-Amino-4-oxopentanoate in the cytosol. Glutamate-1-semialdehyde aminotransferase (EC 5.4.3.8), no gene assigned.
- 2 5-Amino-4-oxopentanoate => 2 H2O + H+ + Porphobilinogen in the cytosol. Porphobilinogen synthase (EC 4.2.1.24), encoded by AAFOLC_15525.
- H2O + 4 Porphobilinogen => Hydroxymethylbilane + 4 Ammonium in the cytosol. Hydroxymethylbilane synthase (EC 2.5.1.61, 4.3.1.8), encoded by AAFOLC_07560.
- Hydroxymethylbilane => H2O + Uroporphyrinogen III in the cytosol. Uroporphyrinogen-III synthase (EC 4.2.1.75), no gene assigned.
- 2 S-Adenosyl-L-methionine + Uroporphyrinogen III => 2 S-Adenosyl-L-homocysteine + Dihydrosirohydrochlorin + H+ in the cytosol. Uroporphyrinogen methyltransferase (EC 2.1.1.107), encoded by AAFOLC_09210.
- Dihydrosirohydrochlorin + Nicotinamide adenine dinucleotide => H+ + Nicotinamide adenine dinucleotide - reduced + Sirohydrochlorin in the cytosol. Sirohydrochlorin dehydrogenase (NAD) (EC 1.3.1.76), encoded by AAFOLC_09210.
- Fe2+ + Sirohydrochlorin => 3 H+ + Siroheme in the cytosol. Sirohydrochlorin ferrochelatase (EC 4.99.1.4), encoded by AAFOLC_09210.
- 4 H+ + Uroporphyrinogen III => 4 CO2 + Coproporphyrinogen III in the cytosol. Uroporphyrinogen decarboxylase (uroporphyrinogen III) (EC 4.1.1.37), encoded by AAFOLC_03285.
- Coproporphyrinogen III + 2 H+ + O2 => 2 CO2 + 2 H2O + Protoporphyrinogen IX in the cytosol. Coproporphyrinogen oxidase (O2 required) (EC 1.3.3.3), encoded by AAFOLC_06450.
- 2 S-Adenosyl-L-methionine + Coproporphyrinogen III => 2 CO2 + 2 5'-Deoxyadenosine + 2 L-Methionine + Protoporphyrinogen IX in the cytosol. Oxygen Independent coproporphyrinogen-III oxidase (EC 1.3.98.3, 1.3.99.22), encoded by AAFOLC_02875 or AAFOLC_19440.
- 5'-Deoxyadenosine + H2O => 5'-deoxyribose + Adenine in the cytosol. 5'-deoxyadenosine nuclosidase, no gene assigned.
- L-Glutamate + 2-Oxo-3-hydroxy-4-phosphobutanoate <=> 2-Oxoglutarate + O-Phospho-4-hydroxy-L-threonine in the cytosol. O-Phospho-4-hydroxy-L-threonine:2-oxoglutarate aminotransferase (EC 2.6.1.52), no gene assigned.
- H2O + O-Phospho-4-hydroxy-L-threonine => 4-Hydroxy-L-threonine + Phosphate in the cytosol. 4-Hydroxy-L-threonine synthase (EC 4.2.3.1), encoded by AAFOLC_14490.
- 4-Hydroxy-L-threonine + ATP => ADP + H+ + O-Phospho-4-hydroxy-L-threonine in the cytosol. 4-Hydroxy-L-threonine kinase (EC 2.7.1), no gene assigned.
- Adenosyl cobinamide + ATP => Adenosyl cobinamide phosphate + ADP + H+ in the cytosol. Adenosyl cobinamide kinase (EC 2.7.1.156), encoded by AAFOLC_14565.
- 2-Demethylmenaquinol 8 + S-Adenosyl-L-methionine => S-Adenosyl-L-homocysteine + H+ + Menaquinol 8 in the cytosol. S-adenosylmethione:2-demthylmenaquinole methyltransferase (menaquinone 8) (EC 2.1.1.163), encoded by AAFOLC_21340.
- 5-amino-1-(5-phospho-D-ribosyl)imidazole + H2O + Nicotinamide adenine dinucleotide => 4-Amino-2-methyl-5-phosphomethylpyrimidine + 2 Formate + 3 H+ + Nicotinamide adenine dinucleotide - reduced in the cytosol. 4-amino-2-methyl-5-phosphomethylpyrimidine synthetase, encoded by AAFOLC_13710.
- 4-Amino-2-methyl-5-phosphomethylpyrimidine + ATP => 2-Methyl-4-amino-5-hydroxymethylpyrimidine diphosphate + ADP in the cytosol. Phosphomethylpyrimidine kinase (EC 2.7.4.7), encoded by AAFOLC_13495.
- L-Aspartate + Fumarate => H+ + Iminoaspartate + Succinate in the cytosol. L-aspartate oxidase (EC 1.5.99), encoded by AAFOLC_00365.
- Dihydroxyacetone phosphate + Iminoaspartate => 2 H2O + Phosphate + Quinolinate in the cytosol. Quinolinate synthase (EC 2.5.1.72), encoded by AAFOLC_00370.
- 2 H+ + 5-Phospho-alpha-D-ribose 1-diphosphate + Quinolinate => CO2 + Nicotinate D-ribonucleotide + Diphosphate in the cytosol. Nicotinate-nucleotide diphosphorylase (carboxylating) (EC 2.4.2.19), encoded by AAFOLC_00360 or AAFOLC_06670.
- L-Aspartate + O2 => Hydrogen peroxide + H+ + Iminoaspartate in the cytosol. L-aspartate oxidase (EC 1.4.3.16), encoded by AAFOLC_00365.
- Dethiobiotin + 2 Sulfur <=> Biotin + Hydrogen sulfide in the cytosol. Biotin synthase (EC 2.8.1.6), encoded by AAFOLC_10765.
- S-Adenosyl-L-methionine + Dethiobiotin + Sulfur => Biotin + 5'-Deoxyadenosine + H+ + L-Methionine in the cytosol. Biotin synthase (EC 2.8.1.6), encoded by AAFOLC_10765.
- D-Ribulose 5-phosphate => 3,4-dihydroxy-2-butanone 4-phosphate + Formate + H+ in the cytosol. 3,4-Dihydroxy-2-butanone-4-phosphate synthase (EC 4.1.99.12), encoded by AAFOLC_01495 or AAFOLC_17250.
- 4-(1-D-Ribitylamino)-5-aminouracil + 3,4-dihydroxy-2-butanone 4-phosphate => 6,7-Dimethyl-8-(1-D-ribityl)lumazine + 2 H2O + Phosphate in the cytosol. Riboflavin synthase (EC 2.5.1.78, 2.5.1.9), encoded by AAFOLC_15850.
- 2 6,7-Dimethyl-8-(1-D-ribityl)lumazine => 4-(1-D-Ribitylamino)-5-aminouracil + Riboflavin in the cytosol. Riboflavin synthase (EC 2.5.1.9), encoded by AAFOLC_15850.
- H+ + Nicotinamide adenine dinucleotide phosphate - reduced + Riboflavin => Nicotinamide adenine dinucleotide phosphate + Reduced riboflavin in the cytosol. Flavin reductase (EC 1.5.1.30, 1.5.1.41), encoded by AAFOLC_19580.
- ATP + Riboflavin => ADP + FMN + H+ in the cytosol. Riboflavin kinase (EC 2.7.1.26), encoded by AAFOLC_02705.
- ATP + FMN + H+ => Flavin adenine dinucleotide oxidized + Diphosphate in the cytosol. FMN adenylyltransferase (EC 2.7.7.2), encoded by AAFOLC_02705.
- FMN + H+ + Nicotinamide adenine dinucleotide phosphate - reduced => Reduced FMN + Nicotinamide adenine dinucleotide phosphate in the cytosol. FMN reductase (EC 1.5.1.-, 1.5.1.38, 1.5.1.39), encoded by AAFOLC_18105 or AAFOLC_19580.
- H+ + O-Succinylbenzoyl-CoA => 1,4-dihydroxy-2-napthoyl-CoA + H2O in the cytosol. 1,4-dihydroxy-2-napthoyl-CoA synthase, encoded by AAFOLC_17880.
- 1,4-dihydroxy-2-napthoyl-CoA + H2O => Coenzyme A + 1,4-Dihydroxy-2-naphthoate + H+ in the cytosol. 1,4-dihydroxy-2-napthoyl-CoA thioesterase, no gene assigned.
- D-Erythrose 4-phosphate + H2O + Nicotinamide adenine dinucleotide <=> 4-Phospho-D-erythronate + 2 H+ + Nicotinamide adenine dinucleotide - reduced in the cytosol. Erythrose 4-phosphate dehydrogenase (EC 1.2.1.72), encoded by AAFOLC_09465.
- 4-Phospho-D-erythronate + Nicotinamide adenine dinucleotide <=> H+ + Nicotinamide adenine dinucleotide - reduced + 2-Oxo-3-hydroxy-4-phosphobutanoate in the cytosol. Erythronate 4-phosphate (4per) dehydrogenase (EC 1.1.1.290), encoded by AAFOLC_06975.
- Flavin adenine dinucleotide oxidized + H+ + Nicotinamide adenine dinucleotide phosphate - reduced => Flavin adenine dinucleotide reduced + Nicotinamide adenine dinucleotide phosphate in the cytosol. FAD reductase (EC 1.5.1.30, 1.5.1.45), encoded by AAFOLC_19580.
- Fe2+ + Protoporphyrin => 2 H+ + Protoheme in the cytosol. Ferrochelatase (EC 4.99.1.1), encoded by AAFOLC_05645.
- ATP + GDP => AMP + H+ + Guanosine 3',5'-bis(diphosphate) in the cytosol. GDP diphosphokinase (EC 2.7.6.5), encoded by AAFOLC_15205.
- H2O + Guanosine 3',5'-bis(diphosphate) => GDP + Diphosphate in the cytosol. Guanosine-3',5'-bis(diphosphate) 3'-diphosphatase (EC 3.1.7.2), encoded by AAFOLC_14895 or AAFOLC_15205.
- Reduced glutathione + H2O => Cys Gly + L-Glutamate in the periplasm. Glutathione hydralase (periplasmic) (EC 3.4.19.13), encoded by AAFOLC_08735.
- GTP + H2O => 2-Amino-4-hydroxy-6-(erythro-1,2,3-trihydroxypropyl)dihydropteridine triphosphate + Formate + H+ in the cytosol. GTP cyclohydrolase I (EC 3.5.4.16), encoded by AAFOLC_07470.
- 2-Amino-4-hydroxy-6-(erythro-1,2,3-trihydroxypropyl)dihydropteridine triphosphate + H2O => Dihydroneopterin monophosphate + H+ + Diphosphate in the cytosol. Dihydroneopterin triphosphate pyrophosphatase (EC 3.6.1.67), encoded by AAFOLC_13445 or AAFOLC_21225.
- Dihydroneopterin monophosphate + H2O => Dihydroneopterin + Phosphate in the cytosol. Dihydroneopterin monophosphate dephosphorylase (EC 3.6.1.-), encoded by AAFOLC_13445 or AAFOLC_21225.
- Dihydroneopterin <=> 6-hydroxymethyl dihydropterin + Glycolaldehyde in the cytosol. Dihydroneopterin aldolase reversible (EC 4.1.2.25), no gene assigned.
- 6-hydroxymethyl dihydropterin + ATP => 6-hydroxymethyl-dihydropterin pyrophosphate + AMP + H+ in the cytosol. 6-hydroxymethyl-dihydropterin pyrophosphokinase (EC 2.7.6.3), encoded by AAFOLC_09005.
- GTP + 3 H2O => 2,5-Diamino-6-(ribosylamino)-4-(3H)-pyrimidinone 5'-phosphate + Formate + 2 H+ + Diphosphate in the cytosol. GTP cyclohydrolase II (25drapp) (EC 3.5.4.25), encoded by AAFOLC_01495 or AAFOLC_17250.
- 2,5-Diamino-6-(ribosylamino)-4-(3H)-pyrimidinone 5'-phosphate + H2O + H+ => 5-Amino-6-(5'-phosphoribosylamino)uracil + Ammonium in the cytosol. Diaminohydroxyphosphoribosylaminopryrimidine deaminase (25drapp) (EC 3.5.4.26), encoded by AAFOLC_15855.
- 5-Amino-6-(5'-phosphoribosylamino)uracil + H+ + Nicotinamide adenine dinucleotide phosphate - reduced => 5-Amino-6-(5'-phosphoribitylamino)uracil + Nicotinamide adenine dinucleotide phosphate in the cytosol. 5-amino-6-(5-phosphoribosylamino)uracil reductase (EC 1.1.1.193), encoded by AAFOLC_15855.
- 5-Amino-6-(5'-phosphoribitylamino)uracil + H2O => 4-(1-D-Ribitylamino)-5-aminouracil + Phosphate in the cytosol. Pyrimidine phosphatase (EC 3.1.3.-, 3.1.3.104), no gene assigned.
- ATP + GTP => AMP + Guanosine 3'-diphosphate 5'-triphosphate + H+ in the cytosol. GTP diphosphokinase (EC 2.7.6.5), encoded by AAFOLC_15205.
- Guanosine 3'-diphosphate 5'-triphosphate + H2O => GTP + Diphosphate in the cytosol. Guanosine 3'-diphosphate 5'-triphosphate 3'-diphosphatase (EC 3.1.7.2), encoded by AAFOLC_14895.
- 4-Methyl-5-(2-hydroxyethyl)-thiazole + ATP => 4-Methyl-5-(2-phosphoethyl)-thiazole + ADP + H+ in the cytosol. Hydroxyethylthiazole kinase (EC 2.7.1.50), no gene assigned.
- 4-Amino-5-hydroxymethyl-2-methylpyrimidine + ATP => 4-Amino-2-methyl-5-phosphomethylpyrimidine + ADP + H+ in the cytosol. Hydroxymethylpyrimidine kinase (ATP) (EC 2.7.1.49), encoded by AAFOLC_06630 or AAFOLC_13495.
- 3-Methyl-2-oxobutanoate + H2O + 5,10-Methylenetetrahydrofolate => 2-Dehydropantoate + 5,6,7,8-Tetrahydrofolate in the cytosol. 3-methyl-2-oxobutanoate hydroxymethyltransferase (EC 2.1.2.11), encoded by AAFOLC_04890.
- 2-Dehydropantoate + H+ + Nicotinamide adenine dinucleotide phosphate - reduced => Nicotinamide adenine dinucleotide phosphate + (R)-Pantoate in the cytosol. 2-dehydropantoate 2-reductase (EC 1.1.1.169), encoded by AAFOLC_08340 or AAFOLC_20465.
- Beta-Alanine + ATP + (R)-Pantoate => AMP + H+ + (R)-Pantothenate + Diphosphate in the cytosol. Pantothenate synthase (EC 6.3.2.1), encoded by AAFOLC_13310.
- ATP + (R)-Pantothenate => D-4'-Phosphopantothenate + ADP + H+ in the cytosol. Pantothenate kinase (EC 2.7.1.33), encoded by AAFOLC_03645.
- D-4'-Phosphopantothenate + CTP + L-Cysteine => N-((R)-4-Phosphopantothenoyl)-L-cysteine + CMP + H+ + Diphosphate in the cytosol. Phosphopantothenate-cysteine ligase (EC 6.3.2.5), encoded by AAFOLC_21330.
- N-((R)-4-Phosphopantothenoyl)-L-cysteine + H+ => CO2 + Pantetheine 4'-phosphate in the cytosol. Phosphopantothenoylcysteine decarboxylase (EC 4.1.1.36), encoded by AAFOLC_21330.
- ATP + H+ + Pantetheine 4'-phosphate => Dephospho-CoA + Diphosphate in the cytosol. Pantetheine-phosphate adenylyltransferase (EC 2.7.7.3), encoded by AAFOLC_16025.
- ATP + Dephospho-CoA => ADP + Coenzyme A + H+ in the cytosol. Dephospho-CoA kinase (EC 2.7.1.24), no gene assigned.
- H2O + Nicotinamide adenine dinucleotide => AMP + 2 H+ + NMN in the cytosol. NAD diphosphatase (EC 3.6.1.22, 3.6.1.9), encoded by AAFOLC_02490 or AAFOLC_03605.
- H2O + NMN => Ammonium + Nicotinate D-ribonucleotide in the cytosol. Nicotinamide-nucleotide amidase (EC 3.5.1.42), encoded by AAFOLC_15085.
- ATP + Nicotinamide adenine dinucleotide => ADP + H+ + Nicotinamide adenine dinucleotide phosphate in the cytosol. NAD kinase (EC 2.7.1.23), encoded by AAFOLC_09500.
- ATP + Deamino-NAD+ + Ammonium => AMP + H+ + Nicotinamide adenine dinucleotide + Diphosphate in the cytosol. NAD synthase (nh3) (EC 6.3.1.5, 6.3.5.1), encoded by AAFOLC_19435.
- H2O + NMN => Phosphate + N Ribosylnicotinamide in the extracellular space. Nmn hydrolysis (EC 3.1.3.-, 3.1.3.5), encoded by AAFOLC_07645.
- H2O + Nicotinamide => Nicotinate + Ammonium in the cytosol. Nicotinamidase (EC 3.5.1.19), encoded by AAFOLC_05750.
- ATP + H2O + Nicotinate + 5-Phospho-alpha-D-ribose 1-diphosphate => ADP + Nicotinate D-ribonucleotide + Phosphate + Diphosphate in the cytosol. Nicotinic acid mononucleotide pyrophosphorylase (EC 6.3.4.21), encoded by AAFOLC_21795.
- O-Succinylbenzoyl-CoA => Coenzyme A + 1,4-Dihydroxy-2-naphthoate in the cytosol. Naphthoate synthase (EC 4.1.3.36), encoded by AAFOLC_10710 or AAFOLC_14765 or AAFOLC_17880.
- H+ + N-Pantothenoylcysteine => CO2 + Pantetheine in the cytosol. PNCDC (EC 4.1.1.30), encoded by AAFOLC_03645.
- ATP + Pyridoxal => ADP + H+ + Pyridoxal 5'-phosphate in the cytosol. Pyridoxal kinase (EC 2.7.1.35), encoded by AAFOLC_06630.
- ATP + Pyridoxine => ADP + H+ + Pyridoxine 5'-phosphate in the cytosol. Pyridoxine kinase (EC 2.7.1.35), encoded by AAFOLC_06630.
- H+ + L-Threonine O-3-phosphate => D-1-Aminopropan-2-ol O-phosphate + CO2 in the cytosol. L threonine phosphate decarboxylase (EC 4.1.1.81), no gene assigned.
- S-Adenosyl-L-methionine + Nicotinamide adenine dinucleotide phosphate - reduced + L-Tyrosine => P-Cresol + 5'-Deoxyadenosine + Dehydroglycine + H+ + L-Methionine + Nicotinamide adenine dinucleotide phosphate in the cytosol. Tyrosine lyase (EC 4.1.99.19), encoded by AAFOLC_22125.

Genes: AAFOLC_14490, AAFOLC_14980, AAFOLC_16655, AAFOLC_14565, AAFOLC_15865, AAFOLC_21340, AAFOLC_13710, AAFOLC_15855, AAFOLC_00365, AAFOLC_10765, AAFOLC_22080, AAFOLC_06450, AAFOLC_02875, AAFOLC_19440, AAFOLC_01495, AAFOLC_17250, AAFOLC_06030, AAFOLC_17590, AAFOLC_22475, AAFOLC_17880, AAFOLC_09010, AAFOLC_07880, AAFOLC_11525, AAFOLC_06390, AAFOLC_20740, AAFOLC_13445, AAFOLC_21225, AAFOLC_08340, AAFOLC_20465, AAFOLC_15785, AAFOLC_18445, AAFOLC_09465, AAFOLC_19580, AAFOLC_05645, AAFOLC_02705, AAFOLC_18105, AAFOLC_15205, AAFOLC_14895, AAFOLC_17035, AAFOLC_09595, AAFOLC_15020, AAFOLC_18375, AAFOLC_09825, AAFOLC_08735, AAFOLC_22380, AAFOLC_07470, AAFOLC_13170, AAFOLC_07560, AAFOLC_06630, AAFOLC_13495, AAFOLC_09005, AAFOLC_17260, AAFOLC_03380, AAFOLC_15080, AAFOLC_04890, AAFOLC_02490, AAFOLC_03605, AAFOLC_09500, AAFOLC_19435, AAFOLC_21795, AAFOLC_15085, AAFOLC_07645, AAFOLC_05750, AAFOLC_00360, AAFOLC_06670, AAFOLC_10710, AAFOLC_14765, AAFOLC_16890, AAFOLC_16915, AAFOLC_21335, AAFOLC_13310, AAFOLC_09535, AAFOLC_15200, AAFOLC_21480, AAFOLC_06975, AAFOLC_03645, AAFOLC_15525, AAFOLC_21330, AAFOLC_16025, AAFOLC_00370, AAFOLC_15850, AAFOLC_09210, AAFOLC_04550, AAFOLC_15835, AAFOLC_22125, AAFOLC_04125, AAFOLC_03285